A KEGG organism pathway
Organism: Salmonella enterica subsp. enterica serovar Agona SL483 (Prokaryotes > Bacteria > Enterobacteria > Salmonella)
Derived from the reference map by orthology, which does not show that the pathway is active here.

[Reactions]
Daidzin => Daidzein. Daidzin + H2O <=> Daidzein + beta-D-Glucose (R13051, EC 3.2.1.21). Catalysed by beta-glucosidase: SeAg_B2311.
Genistin => Genistein. Genistin + H2O <=> Genistein + beta-D-Glucose (R13052, EC 3.2.1.21). Catalysed by beta-glucosidase: SeAg_B2311.
Isoquercitrin => Quercetin. Isoquercitrin + H2O <=> Quercetin + beta-D-Glucose (R13065, EC 3.2.1.21). Catalysed by beta-glucosidase: SeAg_B2311.
Naringenin 7-O-beta-D-glucoside => Naringenin. Naringenin 7-O-beta-D-glucoside + H2O <=> Naringenin + beta-D-Glucose (R13081, EC 3.2.1.21). Catalysed by beta-glucosidase: SeAg_B2311.

The pathway described above: Degradation of flavonoids - Salmonella enterica subsp. enterica serovar Agona SL483
KEGG pathway sea00946
Class: Metabolism > Biosynthesis of other secondary metabolites
